1817405.5 (emmamglass/ProbioticsAndWomensHealth): Amino sugar and nucleotide sugar metabolism
Organism: Abyssicoccus albus
17 reactions and 16 genes.
The model file names no subsystems; reactions are grouped by the subsystem or pathway that their identifiers have in BiGG, VMH, KEGG or MetaCyc, so a group may be only a fragment of its pathway.
Gene identifiers with a prefix, such as sbac:BVH56_01850, appear to be sequence matches in KEGG and can belong to other species.

reaction | equation | compartment | EC | gene rule | PMID
N-Acetyl-D-glucosamine-6-phosphate amidohydrolase | N-Acetyl-D-glucosamine 6-phosphate + H2O <=> Acetate + D-Glucosamine phosphate | cytosol | 3.5.1.25 | sbac:BVH56_01850 | -
Phosphoglucosamine Mutase | D-Glucosamine phosphate <=> D-Glucosamine1-phosphate | cytosol | 5.4.2.10 | sbac:BVH56_07515 | -
Glucosamine-1-Phosphate N-Acetyltransferase | Acetyl-CoA + D-Glucosamine1-phosphate => CoA + H+ + N-Acetyl-D-glucosamine1-phosphate | cytosol | 2.3.1.157 | sbac:BVH56_08495 | -
Udp-N-Acetylglucosamine Diphosphorylase | N-Acetyl-D-glucosamine1-phosphate + UTP <=> PPi + UDP-N-acetylglucosamine | cytosol | 2.7.7.23 | pmq:PM3016_6624 or sbac:BVH56_08495 | -
Phosphoenolpyruvate:Udp-N-Acetyl-D-Glucosamine 1-Carboxyvinyl-Transferase | UDP-N-acetylglucosamine + Phosphoenolpyruvate => UDP-N-acetylglucosamine enolpyruvate + Phosphate | cytosol | 2.5.1.7 | sbac:BVH56_01450 or sbac:BVH56_01330 | -
UDP-N-acetylmuramate:NADP+ oxidoreductase | NADP + UDP-MurNAc <=> NADPH + H+ + UDP-N-acetylglucosamine enolpyruvate | cytosol | 1.1.1.158, 1.3.1.98 | sbac:BVH56_07210 | -
UDP-N-acetylmuramate:NADP+ oxidoreductase | UDP-MurNAc + NAD <=> NADH + H+ + UDP-N-acetylglucosamine enolpyruvate | cytosol | 1.1.1.158, 1.3.1.98 | sbac:BVH56_07210 | -
Udp-N-Acetylglucosamine Hydro-Lyase (Inverting; Udp-2-Acetamido-2,6-Dideoxy-Beta-L-Arabino-Hexos-4-Ulose-Forming) | UDP-N-acetylglucosamine => UDP-2-acetamido-2,6-dideoxy-beta-L-arabino-4-hexulose + H2O | cytosol | 4.2.1.115 | gyc:GYMC61_3221 | -
UDP-N-acetyl-D-glucosamine 2-epimerase | UDP-N-acetylglucosamine <=> UDP-N-acetyl-D-mannosamine | cytosol | 5.1.3.14 | sbac:BVH56_01395 | -
UDP-N-acetyl-D-mannosamine:NAD+ 1-oxidoreductase | UDP-N-acetyl-D-mannosamine + H2O + 2 NAD <=> UDP-N-acetyl-D-mannosaminouronate + 2 NADH + 3 H+ | cytosol | 1.1.1.-, 1.1.1.336 | sbac:BVH56_02640 | -
UDP-N-acetyl-D-glucosamine:NAD+ 6-oxidoreductase | H2O + 2 NAD + UDP-N-acetylglucosamine <=> UDP-N-acetyl-D-glucosaminouronate + 2 NADH + 3 H+ | cytosol | 1.1.1.136 | sbac:BVH56_02670 | -
D-Glucosamine-6-Phosphate Aminohydrolase (Ketol Isomerizing) | H2O + D-Glucosamine phosphate <=> NH3 + 6-O-phosphonato-beta-D-fructofuranose | cytosol | 3.5.99.6 | sbac:BVH56_02370 | -
RXN-1223 | Sulfite + UDP-glucose <=> UDP-6-sulfoquinovose + H2O | cytosol | 3.13.1.1 | sbac:BVH56_07650 | -
Udp-4-Deoxy-4-Formamido-L-Arabinose:Undecaprenyl-Phosphate 4-Deoxy-4-Formamido-L-Arabinosyltransferase | UDP-L-Ara4FN + H+ + Undecaprenylphosphate <=> Undecaprenyl phosphate alpha-L-Ara4FN + UDP | cytosol | 2.4.2.-, 2.7.8.30 | dav:DESACE_07045 | -
Protein-N(pai)-phosphohistidine:sugar N(pai)-phosphotransferase | N-Acetylmuramate + Protein N-pros-phosphohistidine <=> 2-acetamido-3-O-[(1R)-1-carboxylatoethyl]-2-deoxy-6-O-phosphonato-beta-D-glucopyranose + Protein histidine | cytosol | 2.7.1.69 | sbac:BVH56_04345 | -
CDP-4-dehydro-3,6-dideoxy-D-glucose:NAD+ 3-oxydoreductase | CDP-4-dehydro-3,6-dideoxy-D-glucose + H2O + NAD <=> CDP-4-dehydro-6-deoxy-D-glucose + NADH + H+ | cytosol | 1.17.1.1 | slim:SCL_2116 | -
CDP-4-dehydro-3,6-dideoxy-D-glucose:NADP+ 3-oxydoreductase | H2O + NADP + CDP-4-dehydro-3,6-dideoxy-D-glucose <=> NADPH + H+ + CDP-4-dehydro-6-deoxy-D-glucose | cytosol | 1.17.1.1 | slim:SCL_2116 | -